A KEGG organism pathway
Organism: Mycobacterium heckeshornense (Prokaryotes > Bacteria > Actinomycetota > Mycobacterium)
The steps and any description are KEGG's general ones. This genome's genes are matched to them by orthology.

## Reaction sequence 1
(1) beta-D-Glucose 6-phosphate => D-Glucono-1,5-lactone 6-phosphate. beta-D-Glucose 6-phosphate + NADP+ <=> D-Glucono-1,5-lactone 6-phosphate + NADPH + H+ (R02736, EC 1.1.1.363, 1.1.1.49). Catalysed by glucose-6-phosphate 1-dehydrogenase: zwf1 (JMUB5695_01354), zwf2 (JMUB5695_02839), zwf (JMUB5695_02880). Alternatively: beta-D-Glucose 6-phosphate + NAD+ <=> D-Glucono-1,5-lactone 6-phosphate + NADH + H+ (R10907, EC 1.1.1.363). Catalysed by glucose-6-phosphate 1-dehydrogenase: zwf1, zwf2, zwf.
(2) D-Glucono-1,5-lactone 6-phosphate => 6-Phospho-D-gluconate. D-Glucono-1,5-lactone 6-phosphate + H2O <=> 6-Phospho-D-gluconate (R02035, EC 3.1.1.31). Catalysed by 6-phosphogluconolactonase: pgl (JMUB5695_02841).
(3) 6-Phospho-D-gluconate => D-Ribulose 5-phosphate. 6-Phospho-D-gluconate + NADP+ <=> D-Ribulose 5-phosphate + CO2 + NADPH + H+ (R01528, EC 1.1.1.44). Catalysed by 6-phosphogluconate dehydrogenase: gnd2 (JMUB5695_01355), gnd1 (JMUB5695_02516). Alternatively: 6-Phospho-D-gluconate + NAD+ <=> D-Ribulose 5-phosphate + CO2 + NADH + H+ (R10221, EC 1.1.1.343). Catalysed by 6-phosphogluconate dehydrogenase: gnd2, gnd1.
(4) D-Ribulose 5-phosphate <=> D-Xylulose 5-phosphate (R01529, EC 5.1.3.1). Catalysed by ribulose-phosphate 3-epimerase: rpe_2 (JMUB5695_02862).
(5) From the product of step 3: D-Ribulose 5-phosphate <=> D-Ribose 5-phosphate. D-Ribose 5-phosphate <=> D-Ribulose 5-phosphate (R01056, EC 5.3.1.6). Catalysed by ribose 5-phosphate isomerase B: rpiB (JMUB5695_01887).
(6) D-Ribose 5-phosphate + D-Xylulose 5-phosphate <=> Sedoheptulose 7-phosphate + D-Glyceraldehyde 3-phosphate. Sedoheptulose 7-phosphate + D-Glyceraldehyde 3-phosphate <=> D-Ribose 5-phosphate + D-Xylulose 5-phosphate (R01641, EC 2.2.1.1). Catalysed by transketolase: tkt_2 (JMUB5695_02837).
(7) Sedoheptulose 7-phosphate + D-Glyceraldehyde 3-phosphate <=> D-Erythrose 4-phosphate + D-Fructose 6-phosphate (R08575, EC 2.2.1.2). Catalysed by transaldolase: tal (JMUB5695_02838).
(8) D-Erythrose 4-phosphate + D-Xylulose 5-phosphate <=> D-Fructose 6-phosphate + D-Glyceraldehyde 3-phosphate. D-Fructose 6-phosphate + D-Glyceraldehyde 3-phosphate <=> D-Erythrose 4-phosphate + D-Xylulose 5-phosphate (R01067, EC 2.2.1.1). Catalysed by transketolase: tkt_2.
(9) D-Fructose 6-phosphate <=> alpha-D-Glucose 6-phosphate. alpha-D-Glucose 6-phosphate <=> D-Fructose 6-phosphate (R13199, EC 5.3.1.9). Catalysed by glucose-6-phosphate isomerase: pgi (JMUB5695_01178).
(10) alpha-D-Glucose 6-phosphate <=> beta-D-Glucose 6-phosphate (R02739, EC 5.3.1.9). Catalysed by glucose-6-phosphate isomerase: pgi.

## Reaction sequence 2
(1) alpha-D-Glucose => alpha-D-Glucose 6-phosphate. ATP + alpha-D-Glucose <=> ADP + alpha-D-Glucose 6-phosphate (R01786, EC 2.7.1.2). Catalysed by glucokinase: JMUB5695_03935. Alternatively: Polyphosphate + alpha-D-Glucose <=> Polyphosphate + alpha-D-Glucose 6-phosphate (R02189, EC 2.7.1.63). Catalysed by polyphosphate glucokinase: ppgK (JMUB5695_03107).
(2) alpha-D-Glucose 6-phosphate <=> D-Fructose 6-phosphate. Reaction R13199 (pgi), as in step 9 of reaction sequence 1.
(3) D-Fructose 6-phosphate => D-Fructose 1,6-bisphosphate. ATP + D-Fructose 6-phosphate <=> ADP + D-Fructose 1,6-bisphosphate (R00756, EC 2.7.1.11). Catalysed by 6-phosphofructokinase 2: pfkB (JMUB5695_01574); ATP-dependent phosphofructokinase / diphosphate-dependent phosphofructokinase: pfkA (JMUB5695_03394).
(4) D-Fructose 1,6-bisphosphate <=> Glycerone phosphate + D-Glyceraldehyde 3-phosphate (R01068, EC 4.1.2.13). Catalysed by fructose-bisphosphate aldolase, class II: fba (JMUB5695_04326).
(5) Glycerone phosphate <=> D-Glyceraldehyde 3-phosphate. D-Glyceraldehyde 3-phosphate <=> Glycerone phosphate (R01015, EC 5.3.1.1). Catalysed by triosephosphate isomerase (TIM): tpiA (JMUB5695_02845).
(6) D-Glyceraldehyde 3-phosphate <=> 3-Phospho-D-glyceroyl phosphate. D-Glyceraldehyde 3-phosphate + Orthophosphate + NAD+ <=> 3-Phospho-D-glyceroyl phosphate + NADH + H+ (R01061, EC 1.2.1.12). Catalysed by glyceraldehyde 3-phosphate dehydrogenase (phosphorylating): gap_2 (JMUB5695_02847).
(7) 3-Phospho-D-glyceroyl phosphate <=> 3-Phospho-D-glycerate. ATP + 3-Phospho-D-glycerate <=> ADP + 3-Phospho-D-glyceroyl phosphate (R01512, EC 2.7.2.3). Catalysed by phosphoglycerate kinase: pgk (JMUB5695_02846).
(8) 3-Phospho-D-glycerate <=> 2-Phospho-D-glycerate. 2-Phospho-D-glycerate <=> 3-Phospho-D-glycerate (R01518, EC 5.4.2.11). Catalysed by 2,3-bisphosphoglycerate-dependent phosphoglycerate mutase: gpmA_2 (JMUB5695_04171).
(9) 2-Phospho-D-glycerate <=> Phosphoenolpyruvate. 2-Phospho-D-glycerate <=> Phosphoenolpyruvate + H2O (R00658, EC 4.2.1.11). Catalysed by enolase 1/2/3: eno_1 (JMUB5695_01272).
(10) Phosphoenolpyruvate => Pyruvate. ATP + Pyruvate <=> ADP + Phosphoenolpyruvate (R00200, EC 2.7.1.40). Catalysed by pyruvate kinase: pyk (JMUB5695_02692).

## Reaction sequence 3
(1) Acetyl-CoA + Oxaloacetate <=> Citrate. Citrate + CoA <=> Acetyl-CoA + H2O + Oxaloacetate (R00351, EC 2.3.3.1, 2.3.3.5). Catalysed by citrate synthase: citA (JMUB5695_01104), gltA2_1 (JMUB5695_01106), gltA2_2 (JMUB5695_01382).
(2) Citrate => cis-Aconitate. Citrate <=> cis-Aconitate + H2O (R01325, EC 4.2.1.3). Catalysed by aconitate hydratase: acn (JMUB5695_02790), JMUB5695_02867.
(3) cis-Aconitate => Isocitrate. Isocitrate <=> cis-Aconitate + H2O (R01900, EC 4.2.1.3). Catalysed by aconitate hydratase: acn, JMUB5695_02867.
(4) Isocitrate => Glyoxylate. Isocitrate <=> Succinate + Glyoxylate (R00479, EC 4.1.3.1). Catalysed by isocitrate/methylisocitrate lyase: aceA (JMUB5695_02360), icl (JMUB5695_04195).
(5) Acetyl-CoA + Glyoxylate <=> (S)-Malate. (S)-Malate + CoA <=> Acetyl-CoA + H2O + Glyoxylate (R00472, EC 2.3.3.9). Catalysed by malate synthase: glcB (JMUB5695_02521).
(6) (S)-Malate <=> Oxaloacetate. (S)-Malate + NAD+ <=> Oxaloacetate + NADH + H+ (R00342, EC 1.1.1.37). Catalysed by malate dehydrogenase: mdh (JMUB5695_01614).

## Reaction sequence 4
(1) Glycine + Lipoylprotein <=> [Protein]-S8-aminomethyldihydrolipoyllysine + CO2 (R03425, EC 1.4.4.2). Catalysed by glycine cleavage system P protein (glycine dehydrogenase): gcvP (JMUB5695_02524).
(2) [Protein]-S8-aminomethyldihydrolipoyllysine + Tetrahydrofolate <=> Dihydrolipoylprotein + 5,10-Methylenetetrahydrofolate + Ammonia (R04125, EC 2.1.2.10). Catalysed by glycine cleavage system T protein (aminomethyltransferase): gcvT (JMUB5695_02144).
(3) Dihydrolipoylprotein => Lipoylprotein. Dihydrolipoylprotein + NAD+ <=> Lipoylprotein + NADH + H+ (R03815, EC 1.8.1.4). Catalysed by dihydrolipoyl dehydrogenase: lpdC (JMUB5695_04202).
(4) From the substrate of step 2: Glycine + Tetrahydrofolate => Ammonia + 5,10-Methylenetetrahydrofolate. Glycine + Tetrahydrofolate + NAD+ <=> 5,10-Methylenetetrahydrofolate + Ammonia + CO2 + NADH + H+ (R01221, EC 1.4.1.27). Catalysed by glycine cleavage system P protein (glycine dehydrogenase): gcvP; dihydrolipoyl dehydrogenase: lpdC; glycine cleavage system T protein (aminomethyltransferase): gcvT; glycine cleavage system H protein: gcvH (JMUB5695_02530).

## Reaction sequence 5
(1) 3-Phospho-D-glycerate => 3-Phosphonooxypyruvate. 3-Phospho-D-glycerate + NAD+ <=> 3-Phosphonooxypyruvate + NADH + H+ (R01513, EC 1.1.1.95). Catalysed by D-3-phosphoglycerate dehydrogenase / 2-oxoglutarate reductase: serA_1 (JMUB5695_02461), serA_2 (JMUB5695_03365), serA2 (JMUB5695_03861).
(2) 3-Phosphonooxypyruvate => O-Phospho-L-serine. O-Phospho-L-serine + 2-Oxoglutarate <=> 3-Phosphonooxypyruvate + L-Glutamate (R04173, EC 2.6.1.52). Catalysed by phosphoserine aminotransferase: serC (JMUB5695_01100).
(3) O-Phospho-L-serine => L-Serine. O-Phospho-L-serine + H2O <=> L-Serine + Orthophosphate (R00582, EC 3.1.3.3). Catalysed by phosphoserine phosphatase: serB (JMUB5695_03418).

## Reaction sequence 6
(1) Oxaloacetate + Acetyl-CoA <=> Citrate. Reaction R00351 (citA, gltA2_1, gltA2_2), as in step 1 of reaction sequence 3.
(2) Citrate => Isocitrate. Reaction R01325 (acn, JMUB5695_02867), as in step 2 of reaction sequence 3. Then: Reaction R01900 (acn, JMUB5695_02867), as in step 3 of reaction sequence 3. Alternatively: Citrate <=> Isocitrate (R01324, EC 4.2.1.3). Catalysed by aconitate hydratase: acn, JMUB5695_02867.
(3) Isocitrate => 2-Oxoglutarate. Isocitrate + NADP+ <=> Oxalosuccinate + NADPH + H+ (R01899, EC 1.1.1.42). Catalysed by isocitrate dehydrogenase: icd (JMUB5695_03748). Then: Oxalosuccinate <=> 2-Oxoglutarate + CO2 (R00268, EC 1.1.1.42). Catalysed by isocitrate dehydrogenase: icd. Alternatively: Isocitrate + NADP+ <=> 2-Oxoglutarate + CO2 + NADPH + H+ (R00267, EC 1.1.1.42). Catalysed by isocitrate dehydrogenase: icd.

## Reaction sequence 7
(1) Propanoyl-CoA => (S)-Methylmalonyl-CoA. ATP + Propanoyl-CoA + HCO3- <=> ADP + Orthophosphate + (S)-Methylmalonyl-CoA (R01859, EC 6.4.1.3). Catalysed by acetyl-CoA/propionyl-CoA/long-chain acyl-CoA carboxylase, biotin carboxylase, biotin carboxyl carrier protein: accA3 (JMUB5695_03691); acetyl-CoA/propionyl-CoA carboxylase carboxyl transferase subunit: accD6 (JMUB5695_02080); propionyl-CoA/long-chain acyl-CoA carboxylase carboxyl transferase subunit: JMUB5695_03686; acyl-CoA carboxylase epsilon subunit: JMUB5695_03687.
(2) (S)-Methylmalonyl-CoA => (R)-Methylmalonyl-CoA. (R)-Methylmalonyl-CoA <=> (S)-Methylmalonyl-CoA (R02765, EC 5.1.99.1). Catalysed by methylmalonyl-CoA/ethylmalonyl-CoA epimerase: mce (JMUB5695_01717).
(3) (R)-Methylmalonyl-CoA <=> Succinyl-CoA (R00833, EC 5.4.99.2). Catalysed by methylmalonyl-CoA mutase: mutB (JMUB5695_02770), mutA (JMUB5695_02771); methylmalonyl-CoA mutase, N-terminal domain: JMUB5695_00935; methylmalonyl-CoA mutase, C-terminal domain: JMUB5695_00936.

## Reaction sequence 8
(1) Acetyl-CoA <=> Acetyl phosphate. Acetyl-CoA + Orthophosphate <=> CoA + Acetyl phosphate (R00230, EC 2.3.1.8). Catalysed by phosphate acetyltransferase: pta (JMUB5695_04290).
(2) Acetyl phosphate <=> Acetate. ATP + Acetate <=> ADP + Acetyl phosphate (R00315, EC 2.7.2.1). Catalysed by acetate kinase: ackA (JMUB5695_04289).

## Reaction sequence 9 (genes listed for only part of it)
(1) CO2 + D-Ribulose 1,5-bisphosphate => 3-Phospho-D-glycerate. Reaction R00024. No gene is listed for this step.
(2) 3-Phospho-D-glycerate <=> 3-Phospho-D-glyceroyl phosphate. Reaction R01512 (pgk), as in step 7 of reaction sequence 2.
(3) 3-Phospho-D-glyceroyl phosphate <=> D-Glyceraldehyde 3-phosphate. Reaction R01061 (gap_2), as in step 6 of reaction sequence 2.
(4) D-Glyceraldehyde 3-phosphate <=> Glycerone phosphate. Reaction R01015 (tpiA), as in step 5 of reaction sequence 2.
(5) D-Glyceraldehyde 3-phosphate + Glycerone phosphate <=> D-Fructose 1,6-bisphosphate. Reaction R01068 (fba), as in step 4 of reaction sequence 2.
(6) D-Fructose 1,6-bisphosphate => D-Fructose 6-phosphate. D-Fructose 1,6-bisphosphate + H2O <=> D-Fructose 6-phosphate + Orthophosphate (R00762, EC 3.1.3.11). Catalysed by fructose-1,6-bisphosphatase II: glpX (JMUB5695_01338).
(7) D-Fructose 6-phosphate + D-Glyceraldehyde 3-phosphate <=> D-Erythrose 4-phosphate + D-Xylulose 5-phosphate. Reaction R01067 (tkt_2), as in step 8 of reaction sequence 1.
(8) D-Erythrose 4-phosphate + Glycerone phosphate => Sedoheptulose 1,7-bisphosphate. Sedoheptulose 1,7-bisphosphate <=> Glycerone phosphate + D-Erythrose 4-phosphate (R01829, EC 4.1.2.13). Catalysed by fructose-bisphosphate aldolase, class II: fba.
(9) From the product of step 7: D-Erythrose 4-phosphate + D-Fructose 6-phosphate <=> Sedoheptulose 7-phosphate + D-Glyceraldehyde 3-phosphate. Reaction R08575 (tal), as in step 7 of reaction sequence 1.
(10) From the product of step 8: Sedoheptulose 1,7-bisphosphate => Sedoheptulose 7-phosphate. Reaction R01845. No gene is listed for this step.
(11) Sedoheptulose 7-phosphate + D-Glyceraldehyde 3-phosphate <=> D-Ribose 5-phosphate + D-Xylulose 5-phosphate. Reaction R01641 (tkt_2), as in step 6 of reaction sequence 1.
(12) D-Ribose 5-phosphate <=> D-Ribulose 5-phosphate. Reaction R01056 (rpiB), as in step 5 of reaction sequence 1.
(13) From the product of step 11: D-Xylulose 5-phosphate <=> D-Ribulose 5-phosphate. Reaction R01529 (rpe_2), as in step 4 of reaction sequence 1.
(14) D-Ribulose 5-phosphate => D-Ribulose 1,5-bisphosphate. Reaction R01523. No gene is listed for this step.

## Reaction sequence 10
(1) Acetyl-CoA + Oxaloacetate <=> Citrate. Reaction R00351 (citA, gltA2_1, gltA2_2), as in step 1 of reaction sequence 3.
(2) Citrate => Isocitrate. Reaction R01325 (acn, JMUB5695_02867), as in step 2 of reaction sequence 3. Then: Reaction R01900 (acn, JMUB5695_02867), as in step 3 of reaction sequence 3. Alternatively: Reaction R01324 (acn, JMUB5695_02867), as in step 2 of reaction sequence 6.
(3) Isocitrate => 2-Oxoglutarate. Reaction R01899 (icd), as in step 3 of reaction sequence 6. Then: Reaction R00268 (icd), as in step 3 of reaction sequence 6. Alternatively: Reaction R00267 (icd), as in step 3 of reaction sequence 6.
(4) 2-Oxoglutarate + Enzyme N6-(lipoyl)lysine => [Dihydrolipoyllysine-residue succinyltransferase] S-succinyldihydrolipoyllysine. 2-Oxoglutarate + Thiamin diphosphate <=> 3-Carboxy-1-hydroxypropyl-ThPP + CO2 (R00621, EC 1.2.4.2). Catalysed by multifunctional 2-oxoglutarate metabolism enzyme: kgd (JMUB5695_01618). Then: 3-Carboxy-1-hydroxypropyl-ThPP + Enzyme N6-(lipoyl)lysine <=> [Dihydrolipoyllysine-residue succinyltransferase] S-succinyldihydrolipoyllysine + Thiamin diphosphate (R03316, EC 1.2.4.2). Catalysed by multifunctional 2-oxoglutarate metabolism enzyme: kgd. Alternatively: 2-Oxoglutarate + Enzyme N6-(lipoyl)lysine <=> [Dihydrolipoyllysine-residue succinyltransferase] S-succinyldihydrolipoyllysine + CO2 (R01700, EC 1.2.4.2). Catalysed by multifunctional 2-oxoglutarate metabolism enzyme: kgd.
(5) [Dihydrolipoyllysine-residue succinyltransferase] S-succinyldihydrolipoyllysine => Succinyl-CoA + Enzyme N6-(dihydrolipoyl)lysine. Succinyl-CoA + Enzyme N6-(dihydrolipoyl)lysine <=> CoA + [Dihydrolipoyllysine-residue succinyltransferase] S-succinyldihydrolipoyllysine (R02570, EC 2.3.1.61). Catalysed by multifunctional 2-oxoglutarate metabolism enzyme: kgd.
(6) Enzyme N6-(dihydrolipoyl)lysine => Enzyme N6-(lipoyl)lysine. Enzyme N6-(dihydrolipoyl)lysine + NAD+ <=> Enzyme N6-(lipoyl)lysine + NADH + H+ (R07618, EC 1.8.1.4). Catalysed by dihydrolipoyl dehydrogenase: lpdC.
Alternative to steps 4-5: 2-Oxoglutarate <=> Succinyl-CoA. 2 Reduced ferredoxin + Succinyl-CoA + CO2 + 2 H+ <=> 2 Oxidized ferredoxin + 2-Oxoglutarate + CoA (R01197, EC 1.2.7.11, 1.2.7.3). Catalysed by 2-oxoglutarate/2-oxoacid ferredoxin oxidoreductase subunit alpha: JMUB5695_01907; 2-oxoglutarate/2-oxoacid ferredoxin oxidoreductase subunit beta: korB (JMUB5695_01908).
(7) Succinyl-CoA <=> Succinate. ATP + Succinate + CoA <=> ADP + Orthophosphate + Succinyl-CoA (R00405, EC 6.2.1.5). Catalysed by succinyl-CoA synthetase alpha subunit: sucD (JMUB5695_01185); succinyl-CoA synthetase beta subunit: sucC (JMUB5695_01184).
(8) Succinate <=> Fumarate. Quinone + Succinate <=> Hydroquinone + Fumarate (R02164, EC 1.3.5.1). Catalysed by succinate dehydrogenase flavoprotein subunit: JMUB5695_04460; succinate dehydrogenase iron-sulfur subunit: JMUB5695_04461.
(9) Fumarate <=> (S)-Malate. (S)-Malate <=> Fumarate + H2O (R01082, EC 4.2.1.2). Catalysed by fumarate hydratase, class II: fumC (JMUB5695_01337).
(10) (S)-Malate => Oxaloacetate. Reaction R00342 (mdh), as in step 6 of reaction sequence 3. Alternatively: (S)-Malate + Quinone <=> Oxaloacetate + Hydroquinone (R00361, EC 1.1.5.4). Catalysed by malate dehydrogenase (quinone): mqo (JMUB5695_03242).

## Reaction sequence 11 (genes listed for only part of it)
(1) Acetyl-CoA <=> Pyruvate. 2 Reduced ferredoxin + Acetyl-CoA + CO2 + 2 H+ <=> 2 Oxidized ferredoxin + Pyruvate + CoA (R01196, EC 1.2.7.11). Catalysed by 2-oxoglutarate/2-oxoacid ferredoxin oxidoreductase subunit alpha: JMUB5695_01907; 2-oxoglutarate/2-oxoacid ferredoxin oxidoreductase subunit beta: korB.
(2) Pyruvate => Phosphoenolpyruvate. ATP + Pyruvate + H2O <=> AMP + Phosphoenolpyruvate + Orthophosphate (R00199, EC 2.7.9.2). Catalysed by pyruvate, water dikinase: ppsA (JMUB5695_01463). Alternatively: ATP + Pyruvate + Orthophosphate <=> AMP + Phosphoenolpyruvate + Diphosphate (R00206, EC 2.7.9.1). Catalysed by pyruvate, orthophosphate dikinase: ppdK_1 (JMUB5695_00912), ppdK_2 (JMUB5695_01368).
(3) Phosphoenolpyruvate => Oxaloacetate. Reaction R00345. No gene is listed for this step.
(4) Oxaloacetate <=> (S)-Malate. Reaction R00342 (mdh), as in step 6 of reaction sequence 3.
(5) (S)-Malate <=> Fumarate. Reaction R01082 (fumC), as in step 9 of reaction sequence 10.
(6) Fumarate <=> Succinate. Reaction R02164 (JMUB5695_04460, JMUB5695_04461), as in step 8 of reaction sequence 10.
(7) Succinate <=> Succinyl-CoA. Reaction R00405 (sucD, sucC), as in step 7 of reaction sequence 10.
(8) Succinyl-CoA <=> 2-Oxoglutarate. Reaction R01197 (JMUB5695_01907, korB), as in the alternative to steps 4-5 of reaction sequence 10.
(9) 2-Oxoglutarate <=> Isocitrate. Reaction R00267 (icd), as in step 3 of reaction sequence 6.
(10) Isocitrate => cis-Aconitate. Reaction R01900 (acn, JMUB5695_02867), as in step 3 of reaction sequence 3.
(11) cis-Aconitate => Citrate. Reaction R01325 (acn, JMUB5695_02867), as in step 2 of reaction sequence 3.
(12) Citrate => (3S)-Citryl-CoA. Reaction R01322. No gene is listed for this step.
(13) (3S)-Citryl-CoA => Oxaloacetate + Acetyl-CoA. Reaction R00354. No gene is listed for this step.

## Reaction sequence 12 (genes listed for only part of it)
(1) Oxaloacetate + Propanoyl-CoA <=> 2-Methylcitrate. 2-Methylcitrate + CoA <=> Propanoyl-CoA + Oxaloacetate + H2O (R00931, EC 2.3.3.5). Catalysed by 2-methylcitrate synthase: gltA2_2.
(2) 2-Methylcitrate => 2-Methyl-trans-aconitate. Reaction R11263. No gene is listed for this step.
(3) 2-Methyl-trans-aconitate => (Z)-But-2-ene-1,2,3-tricarboxylate. Reaction R11264. No gene is listed for this step.
Alternative to steps 2-3: 2-Methylcitrate => (Z)-But-2-ene-1,2,3-tricarboxylate. 2-Methylcitrate <=> (Z)-But-2-ene-1,2,3-tricarboxylate + H2O (R04424, EC 4.2.1.79). Catalysed by 2-methylcitrate dehydratase: JMUB5695_01384.
(4) (Z)-But-2-ene-1,2,3-tricarboxylate <=> (2S,3R)-3-Hydroxybutane-1,2,3-tricarboxylate. (2S,3R)-3-Hydroxybutane-1,2,3-tricarboxylate <=> (Z)-But-2-ene-1,2,3-tricarboxylate + H2O (R04425, EC 4.2.1.99). Catalysed by aconitate hydratase A / 2-methylisocitrate dehydratase: acn.
(5) (2S,3R)-3-Hydroxybutane-1,2,3-tricarboxylate <=> Succinate. (2S,3R)-3-Hydroxybutane-1,2,3-tricarboxylate <=> Pyruvate + Succinate (R00409, EC 4.1.3.30). Catalysed by isocitrate/methylisocitrate lyase: aceA, icl; methylisocitrate lyase: mmgF (JMUB5695_01383).
(6) Succinate <=> Fumarate. Reaction R02164 (JMUB5695_04460, JMUB5695_04461), as in step 8 of reaction sequence 10.
(7) Fumarate <=> (S)-Malate. Reaction R01082 (fumC), as in step 9 of reaction sequence 10.
(8) (S)-Malate => Oxaloacetate. Reaction R00342 (mdh), as in step 6 of reaction sequence 3. Alternatively: Reaction R00361 (mqo), as in step 10 of reaction sequence 10.

## Further reactions
Acetyl-CoA => Malonyl-CoA. ATP + Acetyl-CoA + HCO3- <=> ADP + Orthophosphate + Malonyl-CoA (R00742, EC 6.4.1.2). Catalysed by acetyl-CoA carboxylase biotin carboxyl carrier protein: JMUB5695_03603; acetyl-CoA/propionyl-CoA/long-chain acyl-CoA carboxylase, biotin carboxylase, biotin carboxyl carrier protein: accA3; acetyl-CoA/propionyl-CoA carboxylase carboxyl transferase subunit: accD6.
3-Hydroxypropionyl-CoA => Propenoyl-CoA. 3-Hydroxypropionyl-CoA <=> Propenoyl-CoA + H2O (R03045, EC 4.2.1.17). Catalysed by 3-hydroxyacyl-CoA dehydrogenase / enoyl-CoA hydratase / 3-hydroxybutyryl-CoA epimerase: fadJ (JMUB5695_01071).
2-Methylfumaryl-CoA <=> 3-Methylfumaryl-CoA (R09283, EC 5.4.1.3). Catalysed by 2-methylfumaryl-CoA isomerase: JMUB5695_01748.
Crotonoyl-CoA <=> (S)-3-Hydroxybutanoyl-CoA. (S)-3-Hydroxybutanoyl-CoA <=> Crotonoyl-CoA + H2O (R03026, EC 4.2.1.17). Catalysed by 3-hydroxyacyl-CoA dehydrogenase / enoyl-CoA hydratase / 3-hydroxybutyryl-CoA epimerase: fadJ.
(S)-3-Hydroxybutanoyl-CoA <=> Acetoacetyl-CoA. (S)-3-Hydroxybutanoyl-CoA + NAD+ <=> Acetoacetyl-CoA + NADH + H+ (R01975, EC 1.1.1.35). Catalysed by 3-hydroxyacyl-CoA dehydrogenase / enoyl-CoA hydratase / 3-hydroxybutyryl-CoA epimerase: fadJ.
Acetoacetyl-CoA <=> Acetyl-CoA. 2 Acetyl-CoA <=> CoA + Acetoacetyl-CoA (R00238, EC 2.3.1.9). Catalysed by acetyl-CoA C-acetyltransferase: JMUB5695_00480, fadA5_1 (JMUB5695_00502), ltp3 (JMUB5695_00523), JMUB5695_00612, atoB_1 (JMUB5695_00677), fadA5_2 (JMUB5695_00704), fadI (JMUB5695_00756), JMUB5695_00784, fadA_1 (JMUB5695_01070), JMUB5695_01186, fadA5_3 (JMUB5695_01251), fadA3 (JMUB5695_01312), fadA4 (JMUB5695_01718), JMUB5695_01747, JMUB5695_02447, fadA2 (JMUB5695_04463).
Acetoacetyl-CoA <=> (R)-3-Hydroxybutanoyl-CoA. (R)-3-Hydroxybutanoyl-CoA + NADP+ <=> Acetoacetyl-CoA + NADPH + H+ (R01977, EC 1.1.1.36). Catalysed by acetoacetyl-CoA reductase: fabG2_1 (JMUB5695_00688).
(2S)-Ethylmalonyl-CoA <=> (2R)-Ethylmalonyl-CoA (R09979, EC 5.1.99.1). Catalysed by methylmalonyl-CoA/ethylmalonyl-CoA epimerase: mce.
Hydrogen peroxide => Oxygen. 2 Hydrogen peroxide <=> Oxygen + 2 H2O (R00009, EC 1.11.1.6). Catalysed by catalase: JMUB5695_03705.
Glycine => L-Serine. 5,10-Methylenetetrahydrofolate + Glycine + H2O <=> Tetrahydrofolate + L-Serine (R00945, EC 2.1.2.1). Catalysed by glycine hydroxymethyltransferase: glyA_1 (JMUB5695_01332), glyA1 (JMUB5695_01333).
(S)-Malate <=> Pyruvate. (S)-Malate + NAD+ <=> Pyruvate + CO2 + NADH + H+ (R00214, EC 1.1.1.38). Catalysed by malate dehydrogenase (oxaloacetate-decarboxylating): JMUB5695_01615.
5,10-Methylenetetrahydromethanopterin => 5-Methyl-5,6,7,8-tetrahydromethanopterin. 5,10-Methylenetetrahydromethanopterin + Reduced coenzyme F420 <=> 5-Methyl-5,6,7,8-tetrahydromethanopterin + Coenzyme F420 (R04464, EC 1.5.98.2). Catalysed by 5,10-methylenetetrahydromethanopterin reductase: fgd (JMUB5695_00830).
Acetate => Acetyl-CoA. ATP + Acetate + CoA <=> AMP + Diphosphate + Acetyl-CoA (R00235, EC 6.2.1.1). Catalysed by acetyl-CoA synthetase: acsA (JMUB5695_00366), JMUB5695_01558, JMUB5695_04655.
10-Formyltetrahydrofolate => 5,10-Methenyltetrahydrofolate. 5,10-Methenyltetrahydrofolate + H2O <=> 10-Formyltetrahydrofolate + H+ (R01655, EC 3.5.4.9). Catalysed by methylenetetrahydrofolate dehydrogenase (NADP+) / methenyltetrahydrofolate cyclohydrolase: folD (JMUB5695_03756).
5,10-Methenyltetrahydrofolate => 5,10-Methylenetetrahydrofolate. 5,10-Methylenetetrahydrofolate + NADP+ <=> 5,10-Methenyltetrahydrofolate + NADPH (R01220, EC 1.5.1.5). Catalysed by methylenetetrahydrofolate dehydrogenase (NADP+) / methenyltetrahydrofolate cyclohydrolase: folD.
Propanoyl-CoA => Propenoyl-CoA. Propanoyl-CoA + Oxygen <=> Propenoyl-CoA + Hydrogen peroxide (R12356, EC 1.3.3.6). Catalysed by acyl-CoA oxidase: JMUB5695_02028.
3-Oxopropanoate => Acetyl-CoA. 3-Oxopropanoate + CoA + NAD+ <=> Acetyl-CoA + CO2 + NADH + H+ (R00705, EC 1.2.1.18, 1.2.1.27). Catalysed by malonate-semialdehyde dehydrogenase (acetylating) / methylmalonate-semialdehyde dehydrogenase: mmsA (JMUB5695_03840).
3-Oxopropanoate => Acetyl-CoA. 3-Oxopropanoate + CoA + NADP+ <=> Acetyl-CoA + CO2 + NADPH + H+ (R00706, EC 1.2.1.18). Catalysed by malonate-semialdehyde dehydrogenase (acetylating) / methylmalonate-semialdehyde dehydrogenase: mmsA.
O-Acetyl-L-serine + Hydrogen sulfide => L-Cysteine. O-Acetyl-L-serine + Hydrogen sulfide <=> L-Cysteine + Acetate (R00897, EC 2.5.1.47). Catalysed by cysteine synthase: JMUB5695_00348.
D-Ribose 5-phosphate <=> 5-Phospho-alpha-D-ribose 1-diphosphate. ATP + D-Ribose 5-phosphate <=> AMP + 5-Phospho-alpha-D-ribose 1-diphosphate (R01049, EC 2.7.6.1). Catalysed by ribose-phosphate pyrophosphokinase: prs (JMUB5695_01265).
Pyruvate => Acetyl-CoA. Pyruvate + CoA + NAD+ <=> Acetyl-CoA + CO2 + NADH + H+ (R00209, EC 1.2.1.104). Catalysed by pyruvate dehydrogenase E1 component subunit alpha: JMUB5695_01557; pyruvate dehydrogenase E1 component subunit beta: bkdB_1 (JMUB5695_01556); pyruvate dehydrogenase E1 component: aceE (JMUB5695_02086); dihydrolipoyl dehydrogenase: lpdC; pyruvate dehydrogenase E2 component (dihydrolipoyllysine-residue acetyltransferase): JMUB5695_01555, JMUB5695_02134.
Butanoyl-CoA => Crotonoyl-CoA. Butanoyl-CoA + FAD <=> FADH2 + Crotonoyl-CoA (R01175, EC 1.3.3.6). Catalysed by acyl-CoA oxidase: JMUB5695_02028.
(S)-3-Hydroxybutanoyl-CoA <=> Acetoacetyl-CoA. (S)-3-Hydroxybutanoyl-CoA + NADP+ <=> Acetoacetyl-CoA + NADPH + H+ (R01976, EC 1.1.1.157). Catalysed by 3-hydroxybutyryl-CoA dehydrogenase: fadB2 (JMUB5695_04194).
2-Oxoglutarate => Succinyl-CoA. 2-Oxoglutarate + CoA + NAD+ <=> Succinyl-CoA + CO2 + NADH + H+ (R08549, EC 1.2.1.105). Catalysed by dihydrolipoyl dehydrogenase: lpdC; multifunctional 2-oxoglutarate metabolism enzyme: kgd.
alpha-D-Glucose 6-phosphate <=> beta-D-Fructose 6-phosphate (R02740, EC 5.3.1.9). Catalysed by glucose-6-phosphate isomerase: pgi.
L-Serine => Ammonia + Pyruvate. L-Serine <=> Pyruvate + Ammonia (R00220, EC 4.3.1.19). Catalysed by threonine dehydratase: ilvA (JMUB5695_02743).
D-Gluconic acid => 6-Phospho-D-gluconate. ATP + D-Gluconic acid <=> ADP + 6-Phospho-D-gluconate (R01737, EC 2.7.1.12). Catalysed by gluconokinase: aroK_1 (JMUB5695_02295).
Formaldehyde => Formate. S-(Hydroxymethyl)glutathione + NAD+ <=> S-Formylglutathione + NADH + H+ (R06983, EC 1.1.1.284). Catalysed by S-(hydroxymethyl)glutathione dehydrogenase / alcohol dehydrogenase: adhB (JMUB5695_00596), JMUB5695_02108.

This pathway is Carbon metabolism - Mycobacterium heckeshornense.
KEGG pathway mhek01200
Class: Pathway map

## Modules complete in this genome
Serine biosynthesis, glycerate-3P => serine (M00020)
Citrate cycle, first carbon oxidation, oxaloacetate => 2-oxoglutarate (M00010)
Glyoxylate cycle (M00012)
Glycolysis, core module involving three-carbon compounds (M00002)
Pentose phosphate pathway (Pentose phosphate cycle) (M00004)
PRPP biosynthesis, ribose-5P => PRPP (M00005)
Pentose phosphate pathway, oxidative phase, glucose-6P => ribulose-5P (M00006)
Glycolysis (Embden-Meyerhof pathway), glucose => pyruvate (M00001)
Pentose phosphate pathway, non-oxidative phase, fructose-6P => ribose-5P (M00007)
Propanoyl-CoA metabolism, propanoyl-CoA => succinyl-CoA (M00741)
Glycine cleavage system (M00621)
Phosphate acetyltransferase-acetate kinase pathway, acetyl-CoA => acetate (M00579)
Pyruvate oxidation, pyruvate => acetyl-CoA (M00307)
